839.0 (lanl/friendlyNets): Histidine metabolism
Organism: Xylanibacter ruminicola
11 reactions and 10 genes.
The model file names no subsystems; reactions are grouped by the subsystem or pathway that their identifiers have in BiGG, VMH, KEGG or MetaCyc, so a group may be only a fragment of its pathway.

1. 5-Amino-2-oxopentanoate:2-oxoglutarate aminotransferase (rxn02320_c0), EC 2.6.1.9
   2-Oxoglutarate + L-histidinol-phosphate <=> imidazole acetol-phosphate + L-Glutamate  (cytosol)
   Genes: QVJ82016.1 and QVJ81634.1

2. 1-(5-phospho-D-ribosyl)-ATP:diphosphate phospho-alpha-D-ribosyl-transferase (rxn00789_c0), EC 2.4.2.17
   ATP + PRPP => Phosphoribosyl-ATP + PPi + H+  (cytosol)
   Genes: QVJ81631.1

3. Phosphoribosyl-ATP pyrophosphohydrolase (rxn02834_c0), EC 3.6.1.31
   H2O + Phosphoribosyl-ATP => PPi + 2 H+ + Phosphoribosyl-AMP  (cytosol)
   Genes: QVJ81566.1

4. 1-(5-phospho-D-ribosyl)-AMP 1,6-hydrolase (rxn02835_c0), EC 3.5.4.19
   Phosphoribosyl-AMP + H2O <=> phosphoribosylformiminoaicar-phosphate  (cytosol)
   Genes: QVJ81566.1

5. N-(5'-Phospho-D-ribosylformimino)-5-amino-1- (5''-phospho-D-ribosyl)-4-imidazolecarboxamide ketol-isomerase (rxn03175_c0), EC 5.3.1.16
   H+ + phosphoribosylformiminoaicar-phosphate <=> phosphoribulosylformimino-AICAR-phosphate  (cytosol)
   Genes: QVJ81564.1

6. Imidazole-glycerol-3-phosphate synthase (rxn03135_c0), EC 2.4.2.-, 4.1.3.-, 4.3.2.10
   L-Glutamine + phosphoribulosylformimino-AICAR-phosphate => D-erythro-imidazol-glycerol-phosphate + L-Glutamate + 2 H+ + AICAR  (cytosol)
   Genes: QVJ81565.1 or QVJ81563.1

7. D-erythro-1-(Imidazol-4-yl)glycerol 3-phosphate hydro-lyase (rxn02473_c0), EC 4.2.1.19
   D-erythro-imidazol-glycerol-phosphate => H2O + imidazole acetol-phosphate  (cytosol)
   Genes: QVJ81591.1

8. L-Histidinol-phosphate phosphohydrolase (rxn02160_c0), EC 3.1.3.15
   H2O + L-histidinol-phosphate => L-Histidinol + Phosphate  (cytosol)
   Genes: QVJ81591.1

9. L-Histidinol:NAD+ oxidoreductase (rxn02159_c0), EC 1.1.1.23
   NAD + L-Histidinol <=> L-Histidinal + NADH + H+  (cytosol)
   Genes: QVJ81632.1

10. L-Histidinal:NAD+ oxidoreductase (rxn00863_c0), EC 1.1.1.23
   H2O + NAD + L-Histidinal => L-Histidine + NADH + 2 H+  (cytosol)
   Genes: QVJ81632.1

11. Imidazole acetaldehyde:NAD+ oxidoreductase (rxn02853_c0), EC 1.2.1.3
   Imidazole acetaldehyde + H2O + NAD => 4-Imidazoleacetate + NADH + 2 H+  (cytosol)
   Genes: QVJ79698.1